Purine catabolism in Streptococcus dysgalactiae subsp. dysgalactiae ATCC 27957
Subsystem of AGORA 1.03 Streptococcus dysgalactiae subsp. dysgalactiae ATCC 27957, a genome-scale metabolic model of Streptococcus dysgalactiae subsp. dysgalactiae ATCC 27957. It holds 11 reactions and 9 genes.

reaction | equation | compartment | EC | gene rule | PMID
5aizc decarboxylase | 5-amino-1-(5-phospho-D-ribosyl)imidazole-4-carboxylate + H+ -> 5-amino-1-(5-phospho-D-ribosyl)imidazole + CO2 | cytosol | - | (g.2862.peg.1688 and g.2862.peg.1153) or g.2862.peg.1153 or g.2862.peg.1688 | -
Adenosine Deaminase | Adenosine + H2O + H+ -> Inosine + Ammonium | cytosol | 3.5.4.4 | g.2862.peg.1269 | -
Purine-Nucleoside Phosphorylase (Inosine) | Inosine + phosphate <-> Hypoxanthine + alpha-D-Ribose 1-phosphate | cytosol | 2.4.2.1, 2.4.2.15 | g.2862.peg.974 or g.2862.peg.640 | -
Purine-Nucleoside Phosphorylase (Deoxyinosine) | Deoxyinosine + phosphate <-> 2-Deoxy-D-ribose 1-phosphate + Hypoxanthine | cytosol | 2.4.2.1, 2.4.2.4 | g.2862.peg.974 or g.2862.peg.640 | -
Purine-Nucleoside Phosphorylase (Deoxyadenosine) | 2-deoxyadenosine + phosphate <-> 2-Deoxy-D-ribose 1-phosphate + Adenine | cytosol | 2.4.2.1 | g.2862.peg.640 or g.2862.peg.974 | -
Purine-Nucleoside Phosphorylase (Deoxyguanosine) | Deoxyguanosine + phosphate <-> 2-Deoxy-D-ribose 1-phosphate + Guanine | cytosol | 2.4.2.1, 2.4.2.4 | g.2862.peg.640 or g.2862.peg.974 | -
Guanine Deaminase | Guanine + H2O + H+ -> Ammonium + Xanthine | cytosol | 3.5.4.3 | g.2862.peg.1269 | -
xanthine phosphoribosyltransferase | 5-Phospho-alpha-D-ribose 1-diphosphate + Xanthine -> Diphosphate + Xanthosine 5-phosphate | cytosol | 2.4.2.22, 2.4.2.8 | g.2862.peg.60 or g.2862.peg.2063 | -
Purine-Nucleoside Phosphorylase (Guanosine) | Guanosine + phosphate <-> Guanine + alpha-D-Ribose 1-phosphate | cytosol | 2.4.2.1, 2.4.2.15 | g.2862.peg.640 or g.2862.peg.974 | -
adenosine hydrolase | Adenosine + H2O -> Adenine + D-ribose | cytosol | 3.2.2.1, 3.2.2.7, 3.2.2.8 | g.2862.peg.1992 | -
5-Nucleotidase (IMP) | H2O + IMP -> Inosine + phosphate | cytosol | 3.1.3.5, 3.1.3.99 | g.2862.peg.2202 | -